# Metabolic pathways - Tatumella sp. TA1 (part 3 of 4)
KEGG pathway tatu01100
Organism: Tatumella sp. TA1 (Prokaryotes > Bacteria > Enterobacteria > Tatumella)
Genes are placed on KEGG's reference pathway by orthology. The organism may not use every step.
Only part of this genome's gene assignments is listed here.

Methionine degradation (module M00035, partly present):
(2) S-Adenosyl-L-methionine <=> S-Adenosyl-L-homocysteine. S-Adenosyl-L-methionine + DNA cytosine <=> S-Adenosyl-L-homocysteine + 5-Methylcytosine in DNA (R04858, EC 2.1.1.37). Catalysed by DNA (cytosine-5)-methyltransferase 1: dcm (EFZ10_07625), dcm (EFZ10_16370).
(3) S-Adenosyl-L-homocysteine <=> L-Homocysteine. Reaction R00192.
(4) L-Serine + L-Homocysteine <=> L-Cystathionine. Reaction R01290.

Guanine ribonucleotide biosynthesis, IMP => GDP,GTP (module M00050, partly present):
(1) IMP <=> Xanthosine 5'-phosphate. IMP + NAD+ + H2O <=> Xanthosine 5'-phosphate + NADH + H+ (R01130, EC 1.1.1.205). Catalysed by IMP dehydrogenase: guaB (EFZ10_10370).
(2) Xanthosine 5'-phosphate <=> GMP. Reaction R01230 or R01231.
(3) GMP <=> GDP. ATP + GMP <=> ADP + GDP (R00332, EC 2.7.4.8). Catalysed by guanylate kinase: EFZ10_15280.
(4) GDP <=> GTP. Reaction R00330.

Polyamine biosynthesis, arginine => agmatine => putrescine => spermidine (module M00133, partly present):
(1) L-Arginine <=> Agmatine. L-Arginine <=> Agmatine + CO2 (R00566, EC 4.1.1.19). Catalysed by arginine decarboxylase: EFZ10_11945.
(2) Agmatine <=> Putrescine. Agmatine + H2O <=> Putrescine + Urea (R01157, EC 3.5.3.11). Catalysed by agmatinase: speB (EFZ10_12490).
(3) New starting compound: S-Adenosyl-L-methionine <=> S-Adenosylmethioninamine. Reaction R00178.
(4) S-Adenosylmethioninamine + Putrescine <=> Spermidine. Reaction R01920.

Further reactions:
3-Oxopropanoate <=> 3-Hydroxypropanoate. 3-Hydroxypropanoate + NADP+ <=> 3-Oxopropanoate + NADPH + H+ (R09289, EC 1.1.1.-). Catalysed by 3-hydroxy acid dehydrogenase / malonic semialdehyde reductase: ydfG (EFZ10_07330).
2-Hydroxymuconate <=> gamma-Oxalocrotonate (R03966, EC 5.3.2.6). Catalysed by 4-oxalocrotonate tautomerase: pptA (EFZ10_00075).
2-Hydroxy-5-methyl-cis,cis-muconate <=> 2-Oxo-5-methyl-cis-muconate (R05389, EC 5.3.2.6). Catalysed by 4-oxalocrotonate tautomerase: pptA.
7,8-Dihydroneopterin <=> 6-(Hydroxymethyl)-7,8-dihydropterin. 7,8-Dihydroneopterin <=> Glycolaldehyde + 6-(Hydroxymethyl)-7,8-dihydropterin (R03504, EC 4.1.2.25). Catalysed by 7,8-dihydroneopterin aldolase/epimerase/oxygenase: EFZ10_13350.
6-(Hydroxymethyl)-7,8-dihydropterin <=> 6-Hydroxymethyl-7,8-dihydropterin diphosphate. ATP + 6-(Hydroxymethyl)-7,8-dihydropterin <=> AMP + 6-Hydroxymethyl-7,8-dihydropterin diphosphate (R03503, EC 2.7.6.3). Catalysed by 2-amino-4-hydroxy-6-hydroxymethyldihydropteridine diphosphokinase: folK (EFZ10_11715).
5'-Methylthioadenosine <=> 5-Methylthio-D-ribose. 5'-Methylthioadenosine + H2O <=> Adenine + 5-Methylthio-D-ribose (R01401, EC 3.2.2.9). Catalysed by adenosylhomocysteine nucleosidase: mtnN (EFZ10_11650).
5'-Methylthioadenosine <=> S-Methyl-5-thio-D-ribose 1-phosphate. 5'-Methylthioadenosine + Orthophosphate <=> Adenine + S-Methyl-5-thio-D-ribose 1-phosphate (R01402, EC 2.4.2.28). Catalysed by purine-nucleoside/S-methyl-5'-thioadenosine phosphorylase / adenosine deaminase: pgeF.
Uroporphyrinogen III <=> Precorrin 2. 2 S-Adenosyl-L-methionine + Uroporphyrinogen III <=> 2 S-Adenosyl-L-homocysteine + Precorrin 2 (R03194, EC 2.1.1.107). Catalysed by uroporphyrin-III C-methyltransferase / precorrin-2 dehydrogenase / sirohydrochlorin ferrochelatase: cobA (EFZ10_03220).
Precorrin 2 <=> Sirohydrochlorin. Precorrin 2 + NAD+ <=> Sirohydrochlorin + NADH + H+ (R03947, EC 1.3.1.76). Catalysed by uroporphyrin-III C-methyltransferase / precorrin-2 dehydrogenase / sirohydrochlorin ferrochelatase: cobA.
Pyruvate <=> (S)-2-Acetolactate. (S)-2-Acetolactate + CO2 <=> 2 Pyruvate (R00226, EC 2.2.1.6). Catalysed by acetolactate synthase I/III small subunit: ilvN (EFZ10_02990).
2-Oxobutanoate <=> (S)-2-Aceto-2-hydroxybutanoate. Pyruvate + 2-Oxobutanoate <=> (S)-2-Aceto-2-hydroxybutanoate + CO2 (R08648, EC 2.2.1.6). Catalysed by acetolactate synthase I/III small subunit: ilvN.
D-Fructose 6-phosphate <=> D-Fructose 1,6-bisphosphate. ATP + D-Fructose 6-phosphate <=> ADP + D-Fructose 1,6-bisphosphate (R00756, EC 2.7.1.11). Catalysed by 6-phosphofructokinase 1: pfkA (EFZ10_15270).
Phosphoenolpyruvate <=> Pyruvate. ATP + Pyruvate <=> ADP + Phosphoenolpyruvate (R00200, EC 2.7.1.40). Catalysed by pyruvate kinase: pyk (EFZ10_06645), pykF (EFZ10_07875).
Chorismate <=> Isochorismate (R01717, EC 5.4.4.2). Catalysed by isochorismate synthase: EFZ10_01425.
(S)-4-Amino-5-oxopentanoate <=> 5-Aminolevulinate. 5-Aminolevulinate <=> (S)-4-Amino-5-oxopentanoate (R02272, EC 5.4.3.8). Catalysed by glutamate-1-semialdehyde 2,1-aminomutase: hemL (EFZ10_11670).
Coproporphyrinogen III <=> Protoporphyrinogen IX. Coproporphyrinogen III + 2 S-Adenosyl-L-methionine <=> Protoporphyrinogen IX + 2 CO2 + 2 L-Methionine + 2 5'-Deoxyadenosine (R06895, EC 1.3.98.3). Catalysed by oxygen-independent coproporphyrinogen III oxidase: hemN (EFZ10_15355).
Adenylyl-[sulfur-carrier protein] <=> Thiocarboxy-[sulfur-carrier protein]. [Enzyme]-S-sulfanylcysteine + Adenylyl-[sulfur-carrier protein] + Reduced acceptor <=> AMP + Thiocarboxy-[sulfur-carrier protein] + [Enzyme]-cysteine + Acceptor (R07461, EC 2.8.1.4). Catalysed by tRNA uracil 4-sulfurtransferase: thiI (EFZ10_03815).
1-Deoxy-D-xylulose 5-phosphate + Iminoglycine + Thiocarboxy-[sulfur-carrier protein] <=> 2-[(2R,5Z)-2-Carboxy-4-methylthiazol-5(2H)-ylidene]ethyl phosphate. 1-Deoxy-D-xylulose 5-phosphate + Iminoglycine + Thiocarboxy-[sulfur-carrier protein] <=> 2-[(2R,5Z)-2-Carboxy-4-methylthiazol-5(2H)-ylidene]ethyl phosphate + Sulfur-carrier protein + 2 H2O (R10247, EC 2.8.1.10). Catalysed by thiazole synthase: EFZ10_15450.
Aminoimidazole ribotide <=> 4-Amino-2-methyl-5-(phosphooxymethyl)pyrimidine. Aminoimidazole ribotide + S-Adenosyl-L-methionine <=> 4-Amino-2-methyl-5-(phosphooxymethyl)pyrimidine + 5'-Deoxyadenosine + L-Methionine + Formate + CO (R03472, EC 4.1.99.17). Catalysed by phosphomethylpyrimidine synthase: thiC (EFZ10_00550).
Demethylmenaquinol <=> Menaquinol. Demethylmenaquinol + S-Adenosyl-L-methionine <=> Menaquinol + S-Adenosyl-L-homocysteine (R09736, EC 2.1.1.163). Catalysed by demethylmenaquinone methyltransferase / 2-methoxy-6-polyprenyl-1,4-benzoquinol methylase: ubiE (EFZ10_14330).
4-Hydroxy-3-polyprenylbenzoate <=> 2-Polyprenylphenol. 2-Polyprenylphenol + CO2 <=> 4-Hydroxy-3-polyprenylbenzoate (R04985, EC 4.1.1.98). Catalysed by 4-hydroxy-3-polyprenylbenzoate decarboxylase: EFZ10_14290.
2-Polyprenyl-6-hydroxyphenol <=> 2-Polyprenyl-6-methoxyphenol. 2-Polyprenyl-6-hydroxyphenol + S-Adenosyl-L-methionine <=> 2-Polyprenyl-6-methoxyphenol + S-Adenosyl-L-homocysteine (R08769, EC 2.1.1.222). Catalysed by 2-polyprenyl-6-hydroxyphenyl methylase / 3-demethylubiquinone-9 3-methyltransferase: ubiG (EFZ10_09385).
2-Methoxy-6-all-trans-polyprenyl-1,4-benzoquinol <=> 5-Methoxy-2-methyl-3-(all-trans-polyprenyl)benzene-1,4-diol. S-Adenosyl-L-methionine + 2-Methoxy-6-all-trans-polyprenyl-1,4-benzoquinol <=> S-Adenosyl-L-homocysteine + 5-Methoxy-2-methyl-3-(all-trans-polyprenyl)benzene-1,4-diol (R09737, EC 2.1.1.201). Catalysed by demethylmenaquinone methyltransferase / 2-methoxy-6-polyprenyl-1,4-benzoquinol methylase: ubiE.
3-Demethylubiquinol <=> Ubiquinol. S-Adenosyl-L-methionine + 3-Demethylubiquinol <=> S-Adenosyl-L-homocysteine + Ubiquinol (R12657, EC 2.1.1.64). Catalysed by 2-polyprenyl-6-hydroxyphenyl methylase / 3-demethylubiquinone-9 3-methyltransferase: ubiG.
L-Aspartate <=> 4-Phospho-L-aspartate. ATP + L-Aspartate <=> ADP + 4-Phospho-L-aspartate (R00480, EC 2.7.2.4). Catalysed by aspartate kinase: lysC (EFZ10_14210).
4-Phospho-L-aspartate <=> L-Aspartate 4-semialdehyde. L-Aspartate 4-semialdehyde + Orthophosphate + NADP+ <=> 4-Phospho-L-aspartate + NADPH + H+ (R02291, EC 1.2.1.11). Catalysed by aspartate-semialdehyde dehydrogenase: asd (EFZ10_00200).
LL-2,6-Diaminoheptanedioate <=> meso-2,6-Diaminoheptanedioate (R02735, EC 5.1.1.7). Catalysed by diaminopimelate epimerase: EFZ10_14620.
2,3,4,5-Tetrahydrodipicolinate <=> N-Succinyl-2-L-amino-6-oxoheptanedioate. Succinyl-CoA + 2,3,4,5-Tetrahydrodipicolinate + H2O <=> CoA + N-Succinyl-2-L-amino-6-oxoheptanedioate (R04365, EC 2.3.1.117). Catalysed by 2,3,4,5-tetrahydropyridine-2,6-dicarboxylate N-succinyltransferase: dapD (EFZ10_11625).
O-Succinyl-L-homoserine <=> L-Cystathionine. O-Succinyl-L-homoserine + L-Cysteine <=> L-Cystathionine + Succinate (R03260, EC 2.5.1.48). Catalysed by cystathionine gamma-synthase: EFZ10_15180.
L-Homocysteine <=> L-Methionine. 5-Methyltetrahydropteroyltri-L-glutamate + L-Homocysteine <=> Tetrahydropteroyltri-L-glutamate + L-Methionine (R04405, EC 2.1.1.14). Catalysed by 5-methyltetrahydropteroyltriglutamate--homocysteine methyltransferase: EFZ10_01795.
Nicotinate D-ribonucleotide <=> Deamino-NAD+. ATP + Nicotinate D-ribonucleotide <=> Diphosphate + Deamino-NAD+ (R03005, EC 2.7.7.1). Catalysed by HTH-type transcriptional regulator, transcriptional repressor of NAD biosynthesis genes: nadR (EFZ10_02655).
(Z)-But-2-ene-1,2,3-tricarboxylate <=> (2S,3R)-3-Hydroxybutane-1,2,3-tricarboxylate. (2S,3R)-3-Hydroxybutane-1,2,3-tricarboxylate <=> (Z)-But-2-ene-1,2,3-tricarboxylate + H2O (R04425, EC 4.2.1.99). Catalysed by aconitate hydratase 2 / 2-methylisocitrate dehydratase: acnB.
D-Fructose 6-phosphate <=> D-Mannose 6-phosphate. D-Mannose 6-phosphate <=> D-Fructose 6-phosphate (R00772, EC 5.3.1.8). Catalysed by mannose-6-phosphate isomerase: manA (EFZ10_11255).
D-Glyceraldehyde 3-phosphate + Pyruvate <=> 1-Deoxy-D-xylulose 5-phosphate. Pyruvate + D-Glyceraldehyde 3-phosphate <=> 1-Deoxy-D-xylulose 5-phosphate + CO2 (R05636, EC 2.2.1.7). Catalysed by 1-deoxy-D-xylulose-5-phosphate synthase: EFZ10_03800.
4-(Cytidine 5'-diphospho)-2-C-methyl-D-erythritol <=> 2-Phospho-4-(cytidine 5'-diphospho)-2-C-methyl-D-erythritol. 4-(Cytidine 5'-diphospho)-2-C-methyl-D-erythritol + ATP <=> 2-Phospho-4-(cytidine 5'-diphospho)-2-C-methyl-D-erythritol + ADP (R05634, EC 2.7.1.148). Catalysed by 4-diphosphocytidyl-2-C-methyl-D-erythritol kinase: EFZ10_08115.
Oxaloacetate <=> L-Aspartate. L-Aspartate + 2-Oxoglutarate <=> Oxaloacetate + L-Glutamate (R00355, EC 2.6.1.1). Catalysed by aspartate aminotransferase: EFZ10_05180.
Sirohydrochlorin <=> Siroheme. Siroheme + 2 H+ <=> Fe2+ + Sirohydrochlorin (R02864, EC 4.99.1.4). Catalysed by uroporphyrin-III C-methyltransferase / precorrin-2 dehydrogenase / sirohydrochlorin ferrochelatase: cobA.
N-Acetyl-L-glutamate <=> N-Acetyl-L-glutamate 5-phosphate. ATP + N-Acetyl-L-glutamate <=> ADP + N-Acetyl-L-glutamate 5-phosphate (R02649, EC 2.7.2.8). Catalysed by acetylglutamate kinase: argB (EFZ10_15155).
N-Acetyl-L-citrulline <=> L-Citrulline. N-Acetyl-L-citrulline + H2O <=> Acetate + L-Citrulline (R09107, EC 3.5.1.16). Catalysed by acetylornithine deacetylase: argE (EFZ10_08955).
3-Methyl-2-oxobutanoic acid <=> 2-Dehydropantoate. 5,10-Methylenetetrahydrofolate + 3-Methyl-2-oxobutanoic acid + H2O <=> Tetrahydrofolate + 2-Dehydropantoate (R01226, EC 2.1.2.11). Catalysed by 3-methyl-2-oxobutanoate hydroxymethyltransferase: panB (EFZ10_11720).
D-4'-Phosphopantothenate <=> (R)-4'-Phosphopantothenoyl-L-cysteine. CTP + D-4'-Phosphopantothenate + L-Cysteine <=> CMP + Diphosphate + (R)-4'-Phosphopantothenoyl-L-cysteine (R04231, EC 6.3.2.5). Catalysed by phosphopantothenoylcysteine decarboxylase / phosphopantothenate---cysteine ligase: coaBC (EFZ10_16195).
(R)-4'-Phosphopantothenoyl-L-cysteine <=> Pantetheine 4'-phosphate. (R)-4'-Phosphopantothenoyl-L-cysteine <=> Pantetheine 4'-phosphate + CO2 (R03269, EC 4.1.1.36). Catalysed by phosphopantothenoylcysteine decarboxylase / phosphopantothenate---cysteine ligase: coaBC.
Acetate <=> Acetyl-CoA. ATP + Acetate + CoA <=> AMP + Diphosphate + Acetyl-CoA (R00235, EC 6.2.1.1). Catalysed by acetyl-CoA synthetase: acs (EFZ10_01935).
10-Formyltetrahydrofolate <=> 5,10-Methenyltetrahydrofolate. 5,10-Methenyltetrahydrofolate + H2O <=> 10-Formyltetrahydrofolate + H+ (R01655, EC 3.5.4.9). Catalysed by methylenetetrahydrofolate dehydrogenase (NADP+) / methenyltetrahydrofolate cyclohydrolase: folD (EFZ10_04275).
5,10-Methenyltetrahydrofolate <=> 5,10-Methylenetetrahydrofolate. 5,10-Methylenetetrahydrofolate + NADP+ <=> 5,10-Methenyltetrahydrofolate + NADPH (R01220, EC 1.5.1.5). Catalysed by methylenetetrahydrofolate dehydrogenase (NADP+) / methenyltetrahydrofolate cyclohydrolase: folD.
Thiamin monophosphate <=> Thiamine. Thiamin monophosphate + H2O <=> Thiamine + Orthophosphate (R02135, EC 3.1.3.100). Catalysed by ribosome biogenesis GTPase / thiamine phosphate phosphatase: rsgA (EFZ10_02235).
L-Glutamine <=> Carbamoyl phosphate. 2 ATP + L-Glutamine + HCO3- + H2O <=> 2 ADP + Orthophosphate + L-Glutamate + Carbamoyl phosphate (R00575, EC 6.3.5.5). Catalysed by carbamoyl-phosphate synthase large subunit: EFZ10_02795.
Carbamoyl phosphate <=> N-Carbamoyl-L-aspartate. Carbamoyl phosphate + L-Aspartate <=> Orthophosphate + N-Carbamoyl-L-aspartate (R01397, EC 2.1.3.2). Catalysed by aspartate carbamoyltransferase catalytic subunit: pyrB (EFZ10_01650).
5-Hydroxyisourate <=> 5-Hydroxy-2-oxo-4-ureido-2,5-dihydro-1H-imidazole-5-carboxylate. 5-Hydroxyisourate + H2O <=> 5-Hydroxy-2-oxo-4-ureido-2,5-dihydro-1H-imidazole-5-carboxylate (R06601, EC 3.5.2.17). Catalysed by 5-hydroxyisourate hydrolase: uraH (EFZ10_04390), uraH (EFZ10_11325).
5-Hydroxy-2-oxo-4-ureido-2,5-dihydro-1H-imidazole-5-carboxylate <=> (S)-Allantoin. 5-Hydroxy-2-oxo-4-ureido-2,5-dihydro-1H-imidazole-5-carboxylate <=> (S)-Allantoin + CO2 (R06604, EC 4.1.1.97). Catalysed by 2-oxo-4-hydroxy-4-carboxy-5-ureidoimidazoline decarboxylase: uraD (EFZ10_11330).
(S)-Allantoin <=> Allantoate. (S)-Allantoin + H2O <=> Allantoate (R02425, EC 3.5.2.5). Catalysed by allantoinase: puuE (EFZ10_11370).
L-Threonine <=> 2-Oxobutanoate. L-Threonine <=> 2-Oxobutanoate + Ammonia (R00996, EC 4.3.1.19). Catalysed by threonine dehydratase: ilvA (EFZ10_15040).
S-Adenosyl-L-homocysteine <=> S-Ribosyl-L-homocysteine. S-Adenosyl-L-homocysteine + H2O <=> S-Ribosyl-L-homocysteine + Adenine (R00194, EC 3.2.2.9). Catalysed by adenosylhomocysteine nucleosidase: mtnN.
7,8-Dihydroneopterin 3'-triphosphate <=> 6-Pyruvoyltetrahydropterin. 7,8-Dihydroneopterin 3'-triphosphate <=> 6-Pyruvoyltetrahydropterin + Triphosphate (R04286, EC 4.2.3.12). Catalysed by 6-pyruvoyltetrahydropterin/6-carboxytetrahydropterin synthase: queD.
Carbamoyl phosphate <=> L-Citrulline. Carbamoyl phosphate + L-Ornithine <=> Orthophosphate + L-Citrulline (R01398, EC 2.1.3.3). Catalysed by ornithine carbamoyltransferase: argF (EFZ10_01665), argF (EFZ10_01680).
N-(5-Phospho-D-ribosyl)anthranilate <=> 1-(2-Carboxyphenylamino)-1-deoxy-D-ribulose 5-phosphate (R03509, EC 5.3.1.24). Catalysed by indole-3-glycerol phosphate synthase / phosphoribosylanthranilate isomerase: trpF (EFZ10_07015).
1-(2-Carboxyphenylamino)-1-deoxy-D-ribulose 5-phosphate <=> Indoleglycerol phosphate. 1-(2-Carboxyphenylamino)-1-deoxy-D-ribulose 5-phosphate <=> Indoleglycerol phosphate + CO2 + H2O (R03508, EC 4.1.1.48). Catalysed by indole-3-glycerol phosphate synthase / phosphoribosylanthranilate isomerase: trpF.
N-Acetylornithine <=> L-Ornithine. N-Acetylornithine + H2O <=> Acetate + L-Ornithine (R00669, EC 3.5.1.16). Catalysed by acetylornithine deacetylase: argE.
D-glycero-beta-D-manno-Heptose 7-phosphate <=> D-glycero-beta-D-manno-Heptose 1,7-bisphosphate. ATP + D-glycero-beta-D-manno-Heptose 7-phosphate <=> ADP + D-glycero-beta-D-manno-Heptose 1,7-bisphosphate (R05646, EC 2.7.1.167). Catalysed by D-beta-D-heptose 7-phosphate kinase / D-beta-D-heptose 1-phosphate adenosyltransferase: hldE (EFZ10_13320).
D-glycero-beta-D-manno-Heptose 1-phosphate <=> ADP-D-glycero-beta-D-manno-heptose. ATP + D-glycero-beta-D-manno-Heptose 1-phosphate <=> Diphosphate + ADP-D-glycero-beta-D-manno-heptose (R05644, EC 2.7.7.70). Catalysed by D-beta-D-heptose 7-phosphate kinase / D-beta-D-heptose 1-phosphate adenosyltransferase: hldE.
3-Oxopropanoate <=> Acetyl-CoA. 3-Oxopropanoate + CoA + NAD+ <=> Acetyl-CoA + CO2 + NADH + H+ (R00705, EC 1.2.1.18, 1.2.1.27). Catalysed by malonate-semialdehyde dehydrogenase (acetylating) / methylmalonate-semialdehyde dehydrogenase: mmsA (EFZ10_13745).
3-Oxopropanoate <=> Acetyl-CoA. 3-Oxopropanoate + CoA + NADP+ <=> Acetyl-CoA + CO2 + NADPH + H+ (R00706, EC 1.2.1.18). Catalysed by malonate-semialdehyde dehydrogenase (acetylating) / methylmalonate-semialdehyde dehydrogenase: mmsA.
L-Serine <=> Pyruvate. L-Serine <=> Pyruvate + Ammonia (R00220, EC 4.3.1.19). Catalysed by threonine dehydratase: ilvA.
8-Amino-7-(carboxyamino)nonanoate <=> Dethiobiotin. 8-Amino-7-(carboxyamino)nonanoate + ATP <=> Dethiobiotin + ADP + Orthophosphate (R12934, EC 6.3.3.3). Catalysed by dethiobiotin synthetase: bioD.
N6-(1,2-Dicarboxyethyl)-AMP <=> AMP. N6-(1,2-Dicarboxyethyl)-AMP <=> Fumarate + AMP (R01083, EC 4.3.2.2). Catalysed by adenylosuccinate lyase: EFZ10_05990.
UTP <=> CTP. ATP + UTP + Ammonia <=> ADP + Orthophosphate + CTP (R00571, EC 6.3.4.2). Catalysed by CTP synthase: pyrG (EFZ10_11830).
UTP <=> CTP. ATP + UTP + L-Glutamine + H2O <=> ADP + Orthophosphate + CTP + L-Glutamate (R00573, EC 6.3.4.2). Catalysed by CTP synthase: pyrG.
L-Glutamate <=> L-Glutamyl 5-phosphate. ATP + L-Glutamate <=> ADP + L-Glutamyl 5-phosphate (R00239, EC 2.7.2.11). Catalysed by glutamate 5-kinase: EFZ10_11270.
sn-Glycerol 3-phosphate <=> 1-Acyl-sn-glycerol 3-phosphate. sn-Glycerol 3-phosphate + Acyl-CoA <=> 1-Acyl-sn-glycerol 3-phosphate + CoA (R00851, EC 2.3.1.15). Catalysed by glycerol-3-phosphate O-acyltransferase: plsB (EFZ10_14185).
delta-Carotene <=> alpha-Carotene (R06962, EC 5.5.1.19). Catalysed by lycopene beta-cyclase: crtY.
dTDP-4-oxo-6-deoxy-D-glucose <=> dTDP-4-amino-4,6-dideoxy-D-galactose. dTDP-4-amino-4,6-dideoxy-D-galactose + 2-Oxoglutarate <=> dTDP-4-oxo-6-deoxy-D-glucose + L-Glutamate (R04438, EC 2.6.1.59). Catalysed by dTDP-4-amino-4,6-dideoxygalactose transaminase: EFZ10_14705.
3-Phosphonooxypyruvate <=> O-Phospho-L-serine. O-Phospho-L-serine + 2-Oxoglutarate <=> 3-Phosphonooxypyruvate + L-Glutamate (R04173, EC 2.6.1.52). Catalysed by phosphoserine aminotransferase: serC.
Phenylpyruvate <=> L-Phenylalanine. L-Phenylalanine + 2-Oxoglutarate <=> Phenylpyruvate + L-Glutamate (R00694, EC 2.6.1.1). Catalysed by aspartate aminotransferase: EFZ10_05180.
4-Aminobutanoate <=> Succinate semialdehyde. 4-Aminobutanoate + 2-Oxoglutarate <=> Succinate semialdehyde + L-Glutamate (R01648, EC 2.6.1.19). Catalysed by 4-aminobutyrate aminotransferase: gabT (EFZ10_02580).
Choline <=> Betaine aldehyde. Choline + Acceptor <=> Betaine aldehyde + Reduced acceptor (R01025, EC 1.1.99.1). Catalysed by choline dehydrogenase: betA (EFZ10_02550).
UDP-alpha-D-galactose <=> UDP-alpha-D-galactofuranose (R00505, EC 5.4.99.9). Catalysed by UDP-galactopyranose mutase: glf (EFZ10_01855), glf (EFZ10_12230).
Hexadecanoic acid <=> Palmitoyl-CoA. ATP + Hexadecanoic acid + CoA <=> AMP + Palmitoyl-CoA + Diphosphate (R01280, EC 6.2.1.3). Catalysed by long-chain-fatty-acid---CoA ligase: EFZ10_06790.
Ubiquinone + NADH + H+ => Ubiquinol + NAD+. Ubiquinone + NADH + H+ + 4 H+ <=> Ubiquinol + NAD+ + 4 H+ (R11945, EC 7.1.1.2). Catalysed by NADH-quinone oxidoreductase subunit E: nuoE (EFZ10_09475); NADH-quinone oxidoreductase subunit F: nuoF (EFZ10_09470); NADH-quinone oxidoreductase subunit G: nuoG (EFZ10_09465); NADH-quinone oxidoreductase subunit H: nuoH (EFZ10_09460); NADH-quinone oxidoreductase subunit I: nuoI (EFZ10_09455); NADH-quinone oxidoreductase subunit J: EFZ10_09450; NADH-quinone oxidoreductase subunit K: nuoK (EFZ10_09445); NADH-quinone oxidoreductase subunit N: nuoN (EFZ10_09430).
2-Oxoadipate <=> Glutaryl-CoA. 2-Oxoadipate + CoA + NAD+ <=> Glutaryl-CoA + CO2 + NADH + H+ (R01933, EC 1.2.1.-). Catalysed by dihydrolipoyl dehydrogenase: lpdA; 2-oxoglutarate dehydrogenase E2 component (dihydrolipoamide succinyltransferase): odhB.
Malonyl-[acyl-carrier protein] + Hexadecanoyl-[acp] <=> 3-Oxostearoyl-[acp]. Hexadecanoyl-[acp] + Malonyl-[acyl-carrier protein] <=> 3-Oxostearoyl-[acp] + Acyl-carrier protein + CO2 (R07762, EC 2.3.1.179). Catalysed by 3-oxoacyl-[acyl-carrier-protein] synthase II: fabF.
3-Oxostearoyl-[acp] <=> (3R)-3-Hydroxyoctadecanoyl-[acyl-carrier protein]. 3-Oxostearoyl-[acp] + NADPH + H+ <=> (3R)-3-Hydroxyoctadecanoyl-[acyl-carrier protein] + NADP+ (R07763, EC 1.1.1.100). Catalysed by 3-oxoacyl-[acyl-carrier protein] reductase: fabG, EFZ10_07360.
(2E)-Octadecenoyl-[acp] <=> Octadecanoyl-[acyl-carrier protein]. (2E)-Octadecenoyl-[acp] + NADH + H+ <=> Octadecanoyl-[acyl-carrier protein] + NAD+ (R07765, EC 1.3.1.9). Catalysed by enoyl-[acyl-carrier protein] reductase I: fabI.
Retinol <=> Retinal. Retinol + NAD+ <=> Retinal + NADH + H+ (R02124, EC 1.1.1.1). Catalysed by alcohol dehydrogenase, propanol-preferring: adhP (EFZ10_03670).
Acetoacetyl-CoA <=> (S)-3-Hydroxybutanoyl-CoA. (S)-3-Hydroxybutanoyl-CoA + NADP+ <=> Acetoacetyl-CoA + NADPH + H+ (R01976, EC 1.1.1.157). Catalysed by 3-hydroxybutyryl-CoA dehydrogenase: EFZ10_15615.
3-Oxopropanoate <=> beta-Alanine. beta-Alanine + 2-Oxoglutarate <=> 3-Oxopropanoate + L-Glutamate (R00908, EC 2.6.1.19). Catalysed by 4-aminobutyrate aminotransferase: gabT.
Fumarate <=> L-Aspartate. L-Aspartate <=> Fumarate + Ammonia (R00490, EC 4.3.1.1). Catalysed by aspartate ammonia-lyase: aspA (EFZ10_02175).
L-Glutamate <=> L-Glutamine. L-Glutamine + H2O <=> L-Glutamate + Ammonia (R00256, EC 6.3.5.5). Catalysed by carbamoyl-phosphate synthase large subunit: EFZ10_02795.
2-Oxoglutaramate <=> 2-Oxoglutarate. 2-Oxoglutaramate + H2O <=> 2-Oxoglutarate + Ammonia (R00269, EC 3.5.1.3). Catalysed by omega-amidase: EFZ10_11320.
(4R)-4-Hydroxy-2-oxoglutarate <=> L-erythro-4-Hydroxyglutamate. L-erythro-4-Hydroxyglutamate + 2-Oxoglutarate <=> (4R)-4-Hydroxy-2-oxoglutarate + L-Glutamate (R05052, EC 2.6.1.1). Catalysed by aspartate aminotransferase: EFZ10_05180.
Pyridoxine <=> Pyridoxine phosphate. ATP + Pyridoxine <=> ADP + Pyridoxine phosphate (R01909, EC 2.7.1.35). Catalysed by pyridoxine kinase: pdxY (EFZ10_07740).
Acetate <=> Acetyl adenylate. ATP + Acetate <=> Diphosphate + Acetyl adenylate (R00316, EC 6.2.1.1). Catalysed by acetyl-CoA synthetase: acs.
Acetyl adenylate <=> Acetyl-CoA. Acetyl adenylate + CoA <=> AMP + Acetyl-CoA (R00236, EC 6.2.1.1). Catalysed by acetyl-CoA synthetase: acs.
Acetaldehyde <=> Acetate. Acetaldehyde + NADP+ + H2O <=> Acetate + NADPH + H+ (R00711, EC 1.2.1.-). Catalysed by aldehyde dehydrogenase: EFZ10_08210.
(R)-Lactate <=> Methylglyoxal. (R)-Lactate <=> Methylglyoxal + H2O (R09796, EC 4.2.1.130). Catalysed by D-lactate dehydratase / protein deglycase: hchA (EFZ10_10355).
Pyruvate <=> Acetyl-CoA. Pyruvate + CoA + NAD+ <=> Acetyl-CoA + CO2 + NADH + H+ (R00209, EC 1.2.1.104). Catalysed by pyruvate dehydrogenase E1 component: aceE (EFZ10_11775); dihydrolipoyl dehydrogenase: lpdA.
L-Cysteate <=> 3-Sulfopyruvate. L-Cysteate + 2-Oxoglutarate <=> 3-Sulfopyruvate + L-Glutamate (R02433, EC 2.6.1.1). Catalysed by aspartate aminotransferase: EFZ10_05180.
3-Sulfinylpyruvate <=> 3-Sulfino-L-alanine. 3-Sulfino-L-alanine + 2-Oxoglutarate <=> 3-Sulfinylpyruvate + L-Glutamate (R02619, EC 2.6.1.1). Catalysed by aspartate aminotransferase: EFZ10_05180.
Mercaptopyruvate <=> L-Cysteine. L-Cysteine + 2-Oxoglutarate <=> Mercaptopyruvate + Glutamate (R00896, EC 2.6.1.1). Catalysed by aspartate aminotransferase: EFZ10_05180.
Phosphoenolpyruvate <=> Pyruvate. Nucleoside triphosphate + Pyruvate <=> NDP + Phosphoenolpyruvate (R02320, EC 2.7.1.40). Catalysed by pyruvate kinase: pyk, pykF.
2-Oxoglutarate <=> Succinyl-CoA. 2-Oxoglutarate + CoA + NAD+ <=> Succinyl-CoA + CO2 + NADH + H+ (R08549, EC 1.2.1.105). Catalysed by 2-oxoglutarate dehydrogenase E1 component: sucA; dihydrolipoyl dehydrogenase: lpdA; 2-oxoglutarate dehydrogenase E2 component (dihydrolipoamide succinyltransferase): odhB.
(S)-Methylmalonate semialdehyde <=> Propanoyl-CoA. (S)-Methylmalonate semialdehyde + CoA + NAD+ <=> Propanoyl-CoA + CO2 + NADH + H+ (R00935, EC 1.2.1.27). Catalysed by malonate-semialdehyde dehydrogenase (acetylating) / methylmalonate-semialdehyde dehydrogenase: mmsA.
Itaconate <=> Itaconyl-CoA. ATP + Itaconate + CoA <=> ADP + Orthophosphate + Itaconyl-CoA (R02404, EC 6.2.1.5). Catalysed by succinyl-CoA synthetase alpha subunit: sucD.
2-Deoxy-5-keto-D-gluconic acid 6-phosphate <=> 2-Deoxy-5-keto-D-gluconic acid. 2-Deoxy-5-keto-D-gluconic acid + ATP <=> 2-Deoxy-5-keto-D-gluconic acid 6-phosphate + ADP (R05661, EC 2.7.1.92). Catalysed by 5-dehydro-2-deoxygluconokinase: iolC (EFZ10_13760).
GTP <=> Guanosine 3'-diphosphate 5'-triphosphate. ATP + GTP <=> AMP + Guanosine 3'-diphosphate 5'-triphosphate (R00429, EC 2.7.6.5). Catalysed by GTP pyrophosphokinase: EFZ10_11840; GTP diphosphokinase / guanosine-3',5'-bis(diphosphate) 3'-diphosphatase: EFZ10_15290.
Guanosine 3',5'-bis(diphosphate) <=> GDP. Guanosine 3',5'-bis(diphosphate) + H2O <=> GDP + Diphosphate (R00336, EC 3.1.7.2). Catalysed by GTP diphosphokinase / guanosine-3',5'-bis(diphosphate) 3'-diphosphatase: EFZ10_15290.
GDP <=> GTP. GTP + Pyruvate <=> GDP + Phosphoenolpyruvate (R00430, EC 2.7.1.40). Catalysed by pyruvate kinase: pyk, pykF.
GMP <=> Guanosine. ATP + Guanosine <=> ADP + GMP (R01228, EC 2.7.1.73). Catalysed by inosine kinase: EFZ10_04025.
Guanine <=> GMP. GMP + Diphosphate <=> Guanine + 5-Phospho-alpha-D-ribose 1-diphosphate (R01229, EC 2.4.2.22, 2.4.2.8). Catalysed by hypoxanthine phosphoribosyltransferase: hpt (EFZ10_11740); xanthine phosphoribosyltransferase: EFZ10_11280.
Xanthine <=> Xanthosine 5'-phosphate. Xanthosine 5'-phosphate + Diphosphate <=> Xanthine + 5-Phospho-alpha-D-ribose 1-diphosphate (R02142, EC 2.4.2.22, 2.4.2.8). Catalysed by hypoxanthine phosphoribosyltransferase: hpt; xanthine phosphoribosyltransferase: EFZ10_11280.
Xanthosine 5'-phosphate <=> Xanthosine. Xanthosine 5'-phosphate + H2O <=> Xanthosine + Orthophosphate (R02719, EC 3.1.3.5). Catalysed by 5'-nucleotidase: EFZ10_04445; 5'/3'-nucleotidase: surE.
Xanthosine <=> Xanthine. Xanthosine + Orthophosphate <=> Xanthine + alpha-D-Ribose 1-phosphate (R02297, EC 2.4.2.1). Catalysed by purine-nucleoside phosphorylase: deoD.
dGTP <=> dGMP. dGTP + H2O <=> dGMP + Diphosphate (R01855, EC 3.6.1.-). Catalysed by XTP/dITP diphosphohydrolase: rdgB (EFZ10_12555).
Deoxyguanosine <=> dGMP. dGMP + H2O <=> Deoxyguanosine + Orthophosphate (R01968, EC 3.1.3.5). Catalysed by 5'-nucleotidase: EFZ10_04445; 5'/3'-nucleotidase: surE.
Deoxyguanosine <=> Guanine. Deoxyguanosine + Orthophosphate <=> Guanine + 2-Deoxy-D-ribose 1-phosphate (R01969, EC 2.4.2.1). Catalysed by purine-nucleoside phosphorylase: deoD.
Tetrahydrofolate <=> 10-Formyltetrahydrofolate. 10-Formyltetrahydrofolate + H2O <=> Formate + Tetrahydrofolate (R00944, EC 3.5.1.10). Catalysed by formyltetrahydrofolate deformylase: purU (EFZ10_06905).
Thiosulfate <=> Sulfite. Thiosulfate + Cyanide ion <=> Sulfite + Thiocyanate (R01931, EC 2.8.1.1). Catalysed by thiosulfate sulfurtransferase: glpE (EFZ10_00210).
P1,P4-Bis(5'-adenosyl)tetraphosphate <=> ADP. P1,P4-Bis(5'-adenosyl)tetraphosphate + H2O <=> 2 ADP (R00125, EC 3.6.1.41). Catalysed by bis(5'-nucleosyl)-tetraphosphatase (symmetrical): apaH (EFZ10_02805).
